One subsystem of 39485.0 (lanl/friendlyNets), a genome-scale metabolic model of Lachnospira eligens: 6 reactions and 10 genes.
The model file names no subsystems; reactions are grouped by the subsystem or pathway that their identifiers have in BiGG, VMH, KEGG or MetaCyc, so a group may be only a fragment of its pathway.

- H+ + D-methylmalonyl-CoA -> CO2 + Propionyl-CoA in the cytosol. (S)-methylmalonyl-CoA carboxy-lyase (propanoyl-CoA-forming) (EC 4.1.1.41, 4.1.1.94, 7.2.4.3), encoded by UEA97121.1 or UEA97124.1 or UEA97120.1.
- CoA + 2-Oxobutyrate <-> Formate + Propionyl-CoA in the cytosol. propanoyl-CoA:formate C-propanoyltransferase (EC 2.3.1.-, 2.3.1.54), encoded by UEA96687.1.
- Phosphate + Propionyl-CoA <-> Propionyl phosphate + CoA in the cytosol. propanoyl-CoA:phosphate propanoyltransferase (EC 2.3.1.-, 2.3.1.222, 2.3.1.8), encoded by UEA96983.1.
- Glycerone-phosphate -> 2-Oxopropanal + Phosphate in the cytosol. glycerone-phosphate phosphate-lyase (methylglyoxal-forming) (EC 4.2.3.3), encoded by UEA97041.1.
- 1,2-Propanediol + NAD <-> L-Lactaldehyde + NADH + H+ in the cytosol. Propane-1,2-diol:NAD+ oxidoreductase (EC 1.1.1.77), encoded by UEA96357.1.
- Propanal + NADH + H+ <-> Optal + NAD in the cytosol. Propane-1,3-diol:NAD+ 1-oxidoreductase (EC 1.1.1.1, 1.1.1.202), encoded by UEA97567.1 or UEA97952.1 or UEA98452.1.

Genes: UEA97121.1, UEA97124.1, UEA97120.1, UEA96687.1, UEA97041.1, UEA96983.1, UEA96357.1, UEA97567.1, UEA97952.1, UEA98452.1

Subsystem: Propanoate metabolism